One subsystem of AGORA2 Enterococcus faecium C68, a genome-scale metabolic model of Enterococcus faecium C68, version 2.01: 3 reactions and 6 genes.

1. L-ascorbate 6-phosphate lactonase, EC 3.1.1.-
   L-ascorbate-6-phosphate + Water => 3-keto-L-gulonate-6-phosphate + proton  (cytosol)
   Genes: EFXG_RS08695

2. galactarate dehydratase, EC 4.2.1.42
   D-Galactarate => 5-Dehydro-4-deoxy-D-glucarate + Water  (cytosol)
   Genes: rfbB [WP_002296544.1] or WP_002297059.1 or EFXG_RS09285 or EFXG_RS09350

3. L-Gulono-1,4-lactone lactonohydrolase
   L-gulono-1,4-lactone + Water <=> L-gulonate + proton  (cytosol)
   Genes: pth [WP_002287401.1]

Genes: EFXG_RS08695, rfbB, WP_002297059.1, EFXG_RS09285, EFXG_RS09350, pth

Subsystem: Ascorbate and aldarate metabolism